1261057.4 (emmamglass/bacterialvaginosis_interactions): Porphyrin and chlorophyll metabolism
Organism: Gardnerella vaginalis JCP7275
10 reactions and 11 genes.
The model file names no subsystems; reactions are grouped by the subsystem or pathway that their identifiers have in BiGG, VMH, KEGG or MetaCyc, so a group may be only a fragment of its pathway.
Identifiers like mka:MK0192 are KEGG genes, often of other species, which seem to stand in for this genome's matching genes.

1. Magnesium-protoporphyrin IX chelatase (rxn38539_c), EC 6.6.1.1
   Mg + Protoporphyrin + H2O + ATP ⇌ Mg-protoporphyrin IX + ADP + Phosphate + 3 H+  (cytosol)
   Genes: mka:MK0192 or ssan:NX02_18490

2. 3-vinylbacteriochlorophyllide-a:ferredoxin oxidoreductase (rxn15923_c)
   Chlorophyllide + Reducedferredoxin + 2 H+ ⇌ 2-deacetyl-2-vinyl bacteriochlorophyllide a + Oxidizedferredoxin  (cytosol)
   Genes: paa:Paes_1535

3. 3-hydroxyethylbacteriochlorophyllide-a:ferredoxin oxidoreductase (rxn15930_c)
   2-devinyl-2-hydroxyethylchlorophyllide a + 2 H+ + Reducedferredoxin ⇌ 3-Hydroxyethylbacteriochlorophyllide a + Oxidizedferredoxin  (cytosol)
   Genes: paa:Paes_1535

4. alpha-ribazole 5-phosphate phosphatase (rxn03150_c), EC 3.1.3.73
   alpha-Ribazole 5'-phosphate + H2O → alpha-Ribazole + Phosphate  (cytosol)
   Genes: cjk:jk0669

5. Coproporphyrinogen-Iii:S-Adenosyl-L-Methionine Oxidoreductase(Decarboxylating) (rxn32318_c), EC 1.3.98.3, 1.3.99.22
   2 S-Adenosyl-L-methionine + CoproporphyrinogenIII ⇌ 2 L-Methionine + ProtoporphyrinogenIX + 2 5'-Deoxyadenosine + 2 CO2  (cytosol)
   Genes: dfo:Dform_00671

6. adenosylcobyric acid synthase (glutamine-hydrolysing) (rxn03540_c), EC 6.3.5.10
   Adenosyl cobyrinate diamide + 4 H2O + 4 ATP + 4 L-Glutamine ⇌ Adenosylcobyric acid + 4 ADP + 4 Phosphate + 4 L-Glutamate + 4 H+  (cytosol)
   Genes: dor:Desor_2793

7. (S)-4-Amino-5-oxopentanoate 4,5-aminomutase (rxn38136_c), EC 5.4.3.8
   L-Glutamate1-semialdehyde ⇌ 5-Aminolevulinate  (cytosol)
   Genes: ckp:ckrop_1905

8. S-Adenosyl-L-Methionine:Cobalt-Precorrin-5B (C1)-Methyltransferase (rxn07587_c), EC 2.1.1.195
   Cobalt-precorrin 5B + S-Adenosyl-L-methionine ⇌ Cobalt-precorrin 6 + S-Adenosyl-homocysteine + H+  (cytosol)
   Genes: fpra:CG447_11805 or pth:PTH_0951 or fpr:FP2_02770

9. Anaerobic Cobalt Chelatase (rxn37661_c), EC 4.99.1.3
   Co2+ + Sirohydrochlorin ⇌ Cobalt-precorrin 2 + 2 H+  (cytosol)
   Genes: kal:KALB_1452

10. Fe(II):oxygen oxidoreductase (rxn00056_c), EC 1.16.3.1
   4 Fe2+ + O2 + 4 H+ ⇌ 4 fe3 + 2 H2O  (cytosol)

Genes: mka:MK0192, ssan:NX02_18490, paa:Paes_1535, cjk:jk0669, dfo:Dform_00671, dor:Desor_2793, ckp:ckrop_1905, fpra:CG447_11805, pth:PTH_0951, fpr:FP2_02770, kal:KALB_1452